Cardiolipin Biosynthesis CL(18:1(9Z)/18:0/20:3(11Z,14Z,17Z)/16:0) (SMP0291946)

Organism: Mus musculus
Category: Metabolite Pathway / Metabolic

Description:
Cardiolipin (CL) is an important component of the inner mitochondrial membrane where it constitutes about 20% of the total lipid composition. It is essential for the optimal function of numerous enzymes that are involved in mitochondrial energy metabolism (Wikipedia). Cardiolipin biosynthesis occurs mainly in the mitochondria, but there also exists an alternative synthesis route for CDP-diacylglycerol that takes place in the endoplasmic reticulum. This second route may supplement this pathway. All membrane-localized enzymes are coloured dark green in the image. First, dihydroxyacetone phosphate (or glycerone phosphate) from glycolysis is used by the cytosolic enzyme glycerol-3-phosphate dehydrogenase [NAD(+)] to synthesize sn-glycerol 3-phosphate. Second, the mitochondrial outer membrane enzyme glycerol-3-phosphate acyltransferase esterifies an acyl-group to the sn-1 position of sn-glycerol 3-phosphate to form 1-acyl-sn-glycerol 3-phosphate (lysophosphatidic acid or LPA). Third, the enzyme 1-acyl-sn-glycerol-3-phosphate acyltransferase converts LPA into phosphatidic acid (PA or 1,2-diacyl-sn-glycerol 3-phosphate) by esterifying an acyl-group to the sn-2 position of the glycerol backbone. PA is then transferred to the inner mitochondrial membrane to continue cardiolipin synthesis. Fourth, magnesium-dependent phosphatidate cytidylyltransferase catalyzes the conversion of PA into CDP-diacylglycerol. Fifth, CDP-diacylglycerol--glycerol-3-phosphate 3-phosphatidyltransferase synthesizes phosphatidylglycerophosphate (PGP). Sixth, phosphatidylglycerophosphatase and protein-tyrosine phosphatase dephosphorylates PGP to form phosphatidylglycerol (PG). Last, cardiolipin synthase catalyzes the synthesis of cardiolipin by transferring a phosphatidyl group from a second CDP-diacylglycerol to PG. It requires a divalent metal cation cofactor.

Reactions among these elements:
1. Dihydroxyacetone phosphate + NADH => Glycerol 3-phosphate + NAD; catalysed by Glycerol-3-phosphate dehydrogenase [NAD(+)], cytoplasmic (Gpd1)
2. Oleoyl-CoA + Glycerol 3-phosphate => Coenzyme A + LysoPA(18:1(9Z)/0:0); catalysed by Glycerol-3-phosphate acyltransferase (Gpam), glycerol-3-phosphate acyltransferase
3. LysoPA(18:1(9Z)/0:0) + Stearoyl-CoA => PA(18:1(9Z)/18:0) + Coenzyme A; catalysed by 1-Acyl-sn-glycerol-3-phosphate acyltransferase epsilon (Agpat5)
4. Cytidine triphosphate + PA(18:1(9Z)/18:0) => Pyrophosphate + CDP-DG(18:1(9Z)/18:0); catalysed by Phosphatidate cytidylyltransferase 2 (Cds2)
5. CDP-DG(18:1(9Z)/18:0) + Glycerol 3-phosphate => PGP(18:1(9Z)/18:0) + Cytidine monophosphate; catalysed by CDP-diacylglycerol--glycerol-3-phosphate 3-phosphatidyltransferase, mitochondrial (Pgs1)

Proteins:
Glycerol-3-phosphate dehydrogenase [NAD(+)], cytoplasmic (Gpd1, P13707); Glycerol-3-phosphate dehydrogenase [NAD(+)], cytoplasmic (Gpd1, Q5DTS5); 1-Acyl-sn-glycerol-3-phosphate acyltransferase epsilon (Agpat5, Q9D1E8); 1-acyl-sn-glycerol-3-phosphate acyltransferase epsilon (Agpat5, Q8CGN6); Phosphatidate cytidylyltransferase 2 (Cds2, Q99L43); Phosphatidate cytidylyltransferase 2 (Cds2, Q6NSU1); CDP-diacylglycerol--glycerol-3-phosphate 3-phosphatidyltransferase, mitochondrial (Pgs1, Q8BHF7); CDP-diacylglycerol--glycerol-3-phosphate 3-phosphatidyltransferase, mitochondrial (Pgs1, Q8R4R7); Phosphatidylglycerophosphatase and protein-tyrosine phosphatase 1 (Ptpmt1, Q66GT5); Phosphatidylglycerophosphatase and protein-tyrosine phosphatase 1 (Ptpmt1, Q9D622); Glycerol-3-phosphate acyltransferase; Cardiolipin synthase

Genes in the diagram:
Gpam, Crls1

Metabolites:
CDP-DG(18:1(9Z)/18:0); Coenzyme A; Cytidine monophosphate; Cytidine triphosphate; Dihydroxyacetone phosphate; Glycerol 3-phosphate; Hydrogen Ion; LysoPA(18:1(9Z)/0:0); NAD; NADH; Oleoyl-CoA; PA(18:1(9Z)/18:0); PG(16:0/16:0); PGP(18:1(9Z)/18:0); Phosphate; Pyrophosphate; Stearoyl-CoA; Water

References:
PMID 3027100, PMID 3755721, PMID 3015943, PMID 1721057, PMID 16682971, PMID 16141072